Lipids in an organism or community that the file does not name
Subsystem of 638_or_mb1_mdr_rdr_dp_mb2_lib_bz_fix (JorgeAEP/JorgeEspejel_MasterThesis), a genome-scale metabolic model of an organism or community that the file does not name. It holds 11 reactions and 4 genes.
The model file names no subsystems; reactions are grouped by the subsystem or pathway that their identifiers have in BiGG, VMH, KEGG or MetaCyc, so a group may be only a fragment of its pathway.

reaction | equation | compartment | EC | gene rule | PMID
Fatty acid  CoA ligase  Iso C140 | ATP + CoA + Fatty acid (Iso-C14:0) <=> AMP + Iso C140 CoA + Diphosphate | cytosol | - | PIEJJB_02118 or PIEJJB_03807 | -
1 acylglycerol 3 phosphate O acyltransferase | 0.1 Palmitoyl-CoA (n-C16:0CoA) + 0.03 Tetradecanoyl-CoA (n-C14:0CoA) + 0.01 1 Acyl sn glycerol 3 phsophate + 0.07 Iso C170 CoA + 0.17 Anteiso C170 CoA + 0.01 Iso C140 CoA + 0.2 Iso C150 CoA + 0.34 Anteiso C150 CoA + 0.05 Iso C160 CoA + 0.03 Stearyl CoA n C180CoA <=> CoA + 0.01 1 2 diacyl sn glycerol 3 phosphate | cytosol | - | - | -
Phosphatidic acid phosphatase | 0.01 1 2 diacyl sn glycerol 3 phosphate + H2O => 0.01 1 2 diacylglycerol + Phosphate | cytosol | - | - | -
UDP glucosyltransferase  diglucosyl | 0.01 1 2 diacylglycerol + 2 UDPglucose => 0.01 Diglucosyl 1 2 diacylglycerol + 2 H+ + 2 UDP | cytosol | - | - | -
Glycerol 3 phosphate O acyltransferase | Glycerol 3-phosphate + 0.1 Palmitoyl-CoA (n-C16:0CoA) + 0.03 Tetradecanoyl-CoA (n-C14:0CoA) + 0.07 Iso C170 CoA + 0.17 Anteiso C170 CoA + 0.01 Iso C140 CoA + 0.2 Iso C150 CoA + 0.34 Anteiso C150 CoA + 0.05 Iso C160 CoA + 0.03 Stearyl CoA n C180CoA => CoA + 0.01 1 Acyl sn glycerol 3 phsophate | cytosol | - | - | -
Fatty acid  CoA ligase  Iso C150 | ATP + CoA + Fatty acid (Iso-C15:0) <=> AMP + Iso C150 CoA + Diphosphate | cytosol | - | PIEJJB_02118 or PIEJJB_03807 | -
Fatty acid  CoA ligase  anteiso C150 | ATP + CoA + Fatty acid (Anteiso-C15:0) <=> AMP + Anteiso C150 CoA + Diphosphate | cytosol | - | PIEJJB_02118 or PIEJJB_03807 | -
Fatty acid  CoA ligase  Iso C160 | ATP + CoA + Fatty acid (iso-C16:0) <=> AMP + Iso C160 CoA + Diphosphate | cytosol | - | PIEJJB_02118 or PIEJJB_03807 | -
Fatty acid  CoA ligase  Iso C170 | ATP + CoA + Fatty acid (Iso-C17:0) <=> AMP + Iso C170 CoA + Diphosphate | cytosol | - | PIEJJB_02118 or PIEJJB_03807 | -
Fatty acid  CoA ligase  anteiso C170 | ATP + CoA + Fatty acid (Anteiso-C17:0) <=> AMP + Anteiso C170 CoA + Diphosphate | cytosol | - | PIEJJB_02118 or PIEJJB_03807 | -
B-ketoacyl synthetase (n-C14:0) | Acetyl-CoA + 17 H+ + 6 Malonyl CoA + 12 NADPH => 6 CO2 + 7 CoA + 5 H2O + 12 NADP+ + Tetradecanoate (n-C14:0) | cytosol | 2.3.1.41 | PIEJJB_00709 and PIEJJB_02104 | -

Genes: PIEJJB_02118, PIEJJB_03807, PIEJJB_00709, PIEJJB_02104